One subsystem of Achromobacter xylosoxidans PCF1_G1418 (cristalzucsd/Achromobacter_xylosoxidans), a genome-scale metabolic model of Achromobacter xylosoxidans: 32 reactions and 25 genes.
The model file names no subsystems; reactions are grouped by the subsystem or pathway that their identifiers have in BiGG, VMH, KEGG or MetaCyc, so a group may be only a fragment of its pathway.

1. Murein D,D-endopeptidase (murein5px4p) (periplasm)
   H2O + Two disacharide linked murein units, pentapeptide crosslinked tetrapeptide (A2pm->D-ala) (middle of chain) => Two linked disacharide pentapeptide and tetrapeptide murein units (uncrosslinked, middle of chain)  (periplasm)
   Genes: fig|222.450.peg.4450 or fig|222.450.peg.2925 or fig|222.450.peg.356 or fig|222.450.peg.1646

2. Murein D,D-endopeptidase (murein4px4px4p) (periplasm)
   H2O + Three disacharide linked murein units (tetrapeptide crosslinked tetrapeptide (A2pm->D-ala) & tetrapeptide corsslinked tetrapeptide (A2pm->D-ala)) (middle of chain) => Three disacharide linked murein units (tetrapeptide crosslinked tetrapeptide (A2pm->D-ala), one uncrosslinked tetrapaptide) (middle of chain)  (periplasm)
   Genes: fig|222.450.peg.4450 or fig|222.450.peg.2925 or fig|222.450.peg.356 or fig|222.450.peg.1646

3. Murein lytic transglycosylase (murein4px4p4p) (periplasm)
   Three disacharide linked murein units (tetrapeptide crosslinked tetrapeptide (A2pm->D-ala), one uncrosslinked tetrapaptide) (middle of chain) => N-Acetyl-D-glucosamine(anhydrous)N-Acetylmuramyl-tetrapeptide + Two disacharide linked murein units, tetrapeptide corsslinked tetrapeptide (A2pm->D-ala) (middle of chain)  (periplasm)
   Genes: fig|222.450.peg.966 or fig|222.450.peg.4953 or fig|222.450.peg.217 or fig|222.450.peg.1122

4. GlcNAc-anhMurNAc tetrapeptide transport in via proton symport (periplasm)
   H+ [periplasm] + N-Acetyl-D-glucosamine(anhydrous)N-Acetylmuramyl-tetrapeptide [periplasm] => H+ [cytoplasm] + N-Acetyl-D-glucosamine(anhydrous)N-Acetylmuramyl-tetrapeptide [cytoplasm]
   Genes: fig|222.450.peg.1240

5. N-Acetyl-D-glucosamine(anhydrous)N-Acetylmuramyl-tetrapeptide L,D-carboxypeptidase
   N-Acetyl-D-glucosamine(anhydrous)N-Acetylmuramyl-tetrapeptide + H2O => N-Acetyl-D-glucosamine(anhydrous)N-Acetylmuramyl-tripeptide + D-Alanine  (cytoplasm)
   Genes: fig|222.450.peg.4378

6. N-Acetyl-D-glucosamine(anhydrous)N-Acetylmuramyl-tripeptide beta -1,4-N-acetylglucosaminidase
   N-Acetyl-D-glucosamine(anhydrous)N-Acetylmuramyl-tripeptide + H2O => 1,6-anhydrous-N-Acetylmuramyl-tripeptide + N-Acetyl-D-glucosamine  (cytoplasm)
   Genes: fig|222.450.peg.3109

7. Anhydrous-N-Acetylmuramyl-tripeptide amidase
   1,6-anhydrous-N-Acetylmuramyl-tripeptide + H2O => 1,6-anhydrous-N-Acetylmuramate + L-alanine-D-glutamate-meso-2,6-diaminoheptanedioate  (cytoplasm)
   Genes: fig|222.450.peg.2304

8. UDP-N-acetylmuramate:L-alanyl-gamma-D-glutamyl-meso-diaminopimelate ligase
   UDP-N-acetylmuramate + ATP + L-alanine-D-glutamate-meso-2,6-diaminoheptanedioate => H+ + ADP + Phosphate + UDP-N-acetylmuramoyl-L-alanyl-D-gamma-glutamyl-meso-2,6-diaminopimelate  (cytoplasm)
   Genes: fig|222.450.peg.1092

9. L-alanyl-gamma-D-glutamyl-meso-diaminopimelate hydrolase
   H2O + L-alanine-D-glutamate-meso-2,6-diaminoheptanedioate => Meso-2,6-Diaminoheptanedioate + L-alanine-D-glutamate  (cytoplasm)
   Genes: fig|222.450.peg.4771

10. 1,6-anhydrous-N-Acetylmuramate kinase
   ATP + H2O + 1,6-anhydrous-N-Acetylmuramate => H+ + N-acetylmuramate 6-phosphate + ADP  (cytoplasm)
   Genes: fig|222.450.peg.1047

11. N-Acetyl-D-glucosamine(anhydrous)N-Acetylmuramyl-tripeptide amidase
   N-Acetyl-D-glucosamine(anhydrous)N-Acetylmuramyl-tripeptide + H2O => N-Acetyl-D-glucosamine(anhydrous)N-Acetylmuramic acid + L-alanine-D-glutamate-meso-2,6-diaminoheptanedioate  (cytoplasm)
   Genes: fig|222.450.peg.2304

12. N-Acetyl-D-glucosamine(anhydrous)N-Acetylmuramyl beta -1,4-N-acetylglucosaminidase
   N-Acetyl-D-glucosamine(anhydrous)N-Acetylmuramic acid + H2O => N-Acetyl-D-glucosamine + 1,6-anhydrous-N-Acetylmuramate  (cytoplasm)
   Genes: fig|222.450.peg.3109

13. N-Acetyl-D-glucosamine(anhydrous)N-Acetylmuramyl-tetrapeptide beta -1,4-N-acetylglucosaminidase
   N-Acetyl-D-glucosamine(anhydrous)N-Acetylmuramyl-tetrapeptide + H2O => N-Acetyl-D-glucosamine + 1,6-anhydrous-N-Acetylmuramyl-tetrapeptide  (cytoplasm)
   Genes: fig|222.450.peg.3109

14. Anhydrous-N-Acetylmuramyl-tetrapeptide L,D-carboxypeptidase
   1,6-anhydrous-N-Acetylmuramyl-tetrapeptide + H2O => 1,6-anhydrous-N-Acetylmuramyl-tripeptide + D-Alanine  (cytoplasm)
   Genes: fig|222.450.peg.4378

15. Anhydrous-N-Acetylmuramyl-tetrapeptide amidase
   1,6-anhydrous-N-Acetylmuramyl-tetrapeptide + H2O => L-alanine-D-glutamate-meso-2,6-diaminoheptanedioate-D-alanine + 1,6-anhydrous-N-Acetylmuramate  (cytoplasm)
   Genes: fig|222.450.peg.2304

16. Tetrapeptide L,D-carboxypeptidase
   L-alanine-D-glutamate-meso-2,6-diaminoheptanedioate-D-alanine + H2O => D-Alanine + L-alanine-D-glutamate-meso-2,6-diaminoheptanedioate  (cytoplasm)
   Genes: fig|222.450.peg.4378

17. UDP-N-acetylmuramate:L-alanyl-gamma-D-glutamyl-meso-diaminopimelate-D-alanine ligase
   UDP-N-acetylmuramate + ATP + L-alanine-D-glutamate-meso-2,6-diaminoheptanedioate-D-alanine => H+ + ADP + Phosphate + UDP-N-acetylmuramoyl-L-alanyl-D-gamma-glutamyl-meso-2,6-diaminopimelate-D-alanine  (cytoplasm)
   Genes: fig|222.450.peg.1092

18. UDP-N-acetylmuramoyl-L-alanyl-D-gamma-glutamyl-meso-2,6-diaminopimelate-D-alanine L,D-carboxypeptidase
   UDP-N-acetylmuramoyl-L-alanyl-D-gamma-glutamyl-meso-2,6-diaminopimelate-D-alanine + H2O => UDP-N-acetylmuramoyl-L-alanyl-D-gamma-glutamyl-meso-2,6-diaminopimelate + D-Alanine  (cytoplasm)
   Genes: fig|222.450.peg.4378

19. N-Acetyl-D-glucosamine(anhydrous)N-Acetylmuramyl-tetrapeptide amidase
   N-Acetyl-D-glucosamine(anhydrous)N-Acetylmuramyl-tetrapeptide + H2O => L-alanine-D-glutamate-meso-2,6-diaminoheptanedioate-D-alanine + N-Acetyl-D-glucosamine(anhydrous)N-Acetylmuramic acid  (cytoplasm)
   Genes: fig|222.450.peg.2304

20. N-Acetyl-D-glucosamine(anhydrous)N-Acetylmuramyl-tetrapeptide amidase (periplasm)
   H2O + N-Acetyl-D-glucosamine(anhydrous)N-Acetylmuramyl-tetrapeptide => L-alanine-D-glutamate-meso-2,6-diaminoheptanedioate-D-alanine + N-Acetyl-D-glucosamine(anhydrous)N-Acetylmuramic acid  (periplasm)
   Genes: fig|222.450.peg.767 or fig|222.450.peg.393 or fig|222.450.peg.1981

21. Tetrapeptide L,D-carboxypeptidase (periplasm)
   H2O + L-alanine-D-glutamate-meso-2,6-diaminoheptanedioate-D-alanine => L-alanine-D-glutamate-meso-2,6-diaminoheptanedioate + D-Alanine  (periplasm)
   Genes: fig|222.450.peg.356

22. Tripeptide (LalaDgluMdap) transport via ABC system (periplasm)
   L-alanine-D-glutamate-meso-2,6-diaminoheptanedioate [periplasm] + ATP [cytoplasm] + H2O [cytoplasm] => H+ [cytoplasm] + ADP [cytoplasm] + Phosphate [cytoplasm] + L-alanine-D-glutamate-meso-2,6-diaminoheptanedioate [cytoplasm]
   Genes: (fig|222.450.peg.5093 and fig|222.450.peg.5094) or fig|222.450.peg.3172 or (fig|222.450.peg.5095 and fig|222.450.peg.4625 and fig|222.450.peg.5428)

23. GlcNAc-anhMurNAc transport in via proton symport (periplasm)
   H+ [periplasm] + N-Acetyl-D-glucosamine(anhydrous)N-Acetylmuramic acid [periplasm] => H+ [cytoplasm] + N-Acetyl-D-glucosamine(anhydrous)N-Acetylmuramic acid [cytoplasm]
   Genes: fig|222.450.peg.1240

24. N-Acetyl-D-glucosamine(anhydrous)N-Acetylmuramyl-tetrapeptide L,D-carboxypeptidase (periplasmic)
   H2O + N-Acetyl-D-glucosamine(anhydrous)N-Acetylmuramyl-tetrapeptide => N-Acetyl-D-glucosamine(anhydrous)N-Acetylmuramyl-tripeptide + D-Alanine  (periplasm)
   Genes: fig|222.450.peg.356

25. GlcNAc-anhMurNAc tripeptide transport in via proton symport (periplasm)
   H+ [periplasm] + N-Acetyl-D-glucosamine(anhydrous)N-Acetylmuramyl-tripeptide [periplasm] => H+ [cytoplasm] + N-Acetyl-D-glucosamine(anhydrous)N-Acetylmuramyl-tripeptide [cytoplasm]
   Genes: fig|222.450.peg.1240

26. N-Acetyl-D-glucosamine(anhydrous)N-Acetylmuramyl-tripeptide amidase (periplasm)
   H2O + N-Acetyl-D-glucosamine(anhydrous)N-Acetylmuramyl-tripeptide => L-alanine-D-glutamate-meso-2,6-diaminoheptanedioate + N-Acetyl-D-glucosamine(anhydrous)N-Acetylmuramic acid  (periplasm)
   Genes: fig|222.450.peg.767 or fig|222.450.peg.393 or fig|222.450.peg.1981

27. Murein D,D-endopeptidase (murein4px4p) (periplasm)
   H2O + Two disacharide linked murein units, tetrapeptide corsslinked tetrapeptide (A2pm->D-ala) (middle of chain) => Two linked disacharide tetrapeptide murein units (uncrosslinked, middle of chain)  (periplasm)
   Genes: fig|222.450.peg.356 or fig|222.450.peg.4450 or fig|222.450.peg.2925 or fig|222.450.peg.1046

28. Murein lytic transglycosylase (murein4p4p) (periplasm)
   Two linked disacharide tetrapeptide murein units (uncrosslinked, middle of chain) => 2 N-Acetyl-D-glucosamine(anhydrous)N-Acetylmuramyl-tetrapeptide  (periplasm)
   Genes: fig|222.450.peg.966 or fig|222.450.peg.4953 or fig|222.450.peg.217 or fig|222.450.peg.1122

29. Murein D,D-endopeptidase (murein3px4p) (periplasm)
   Two disacharide linked murein units, tripeptide crosslinked tetrapeptide (A2pm->D-ala) (middle of chain) + H2O => Two linked disacharide tetrapeptide and tripeptide murein units (uncrosslinked, middle of chain)  (periplasm)
   Genes: fig|222.450.peg.356 or fig|222.450.peg.4450 or fig|222.450.peg.2925 or fig|222.450.peg.1046

30. Murein lytic transglycosylase (murein4p3p) (periplasm)
   Two linked disacharide tetrapeptide and tripeptide murein units (uncrosslinked, middle of chain) => N-Acetyl-D-glucosamine(anhydrous)N-Acetylmuramyl-tetrapeptide + N-Acetyl-D-glucosamine(anhydrous)N-Acetylmuramyl-tripeptide  (periplasm)
   Genes: fig|222.450.peg.966 or fig|222.450.peg.4953 or fig|222.450.peg.217 or fig|222.450.peg.1122

31. Murein L,D-endopeptidase (murein3px3p) (periplasm)
   H2O + Two disacharide linked murein units, tripeptide crosslinked tripeptide (A2pm->A2pm) (middle of chain) => Two linked disacharide tripeptide murein units (uncrosslinked, middle of chain)  (periplasm)
   Genes: fig|222.450.peg.4450 or fig|222.450.peg.356

32. Murein lytic transglycosylase (murein3p3p) (periplasm)
   Two linked disacharide tripeptide murein units (uncrosslinked, middle of chain) => 2 N-Acetyl-D-glucosamine(anhydrous)N-Acetylmuramyl-tripeptide  (periplasm)
   Genes: fig|222.450.peg.966 or fig|222.450.peg.4953 or fig|222.450.peg.217 or fig|222.450.peg.1122

Subsystem: Murein Recycling